Two-component system - Saccharolobus solfataricus 98/2
KEGG pathway sol02020
Organism: Saccharolobus solfataricus 98/2 (Prokaryotes > Archaea > Thermoproteota > Saccharolobus)
Genes are placed on KEGG's reference pathway by orthology. The organism may not use every step.
Class: Environmental Information Processing > Signal transduction

Two-component signal transduction systems enable bacteria to sense, respond, and adapt to changes in their environment or in their intracellular state. Each two-component system consists of a sensor protein-histidine kinase (HK) and a response regulator (RR). In the prototypical two-component pathway, the sensor HK phosphorylates its own conserved His residue in response to a signal(s) in the environment. Subsequently, the phosphoryl group of HK is transferred onto a specific Asp residue on the RR. The activated RR can then effect changes in cellular physiology, often by regulating gene expression. Two-component pathways thus often enable cells to sense and respond to stimuli by inducing changes in transcription.

[Genes]
- Ssol_1469: phosphate ABC transporter, periplasmic phosphate-binding protein [K02040]
- Ssol_2212: Citrate (pro-3S)-lyase [K01644; EC 4.1.3.34]
- Ssol_1192: triphosphoribosyl-dephospho-CoA protein [K05966; EC 2.4.2.52]
- Ssol_0671: Malate dehydrogenase (oxaloacetate-decarboxylating) [K00027; EC 1.1.1.38]
- Ssol_2856: Oxalate/Formate Antiporter [K08177]
- Ssol_0246: Glutamate--ammonia ligase [K01915; EC 6.3.1.2]
- Ssol_1341: glutamine synthetase, type I [K01915; EC 6.3.1.2]
- Ssol_0188: acetyl-CoA acetyltransferase [K00626; EC 2.3.1.9]
- Ssol_0435: Propanoyl-CoA C-acyltransferase [K00626; EC 2.3.1.9]
- Ssol_0510: Propanoyl-CoA C-acyltransferase [K00626; EC 2.3.1.9]
- Ssol_0675: Beta-ketoacyl synthase [K00626; EC 2.3.1.9]
- Ssol_1608: acetyl-CoA C-acetyltransferase (acetoacetyl-CoAthiolase) (AcaB-1) [K00626; EC 2.3.1.9]
- Ssol_2781: acetyl-CoA acetyltransferase [K00626; EC 2.3.1.9]
- Ssol_2782: Propanoyl-CoA C-acyltransferase [K00626; EC 2.3.1.9]
